One subsystem of Model Exported from COBRA Toolbox (emilpaulitz/PCM), a genome-scale metabolic model of an organism or community that the file does not name: 1231 reactions and 67 genes (part 23 of 46).

- 2 H2O, water [chloroplast] + 4 H+, proton [chloroplast] + 4 Photon [chloroplast] + 2 Plastoquinone-9 [chloroplast] + 0.0101535 prot_G00236 [chloroplast] + 0.00851752 prot_G00247 [chloroplast] + 0.0043989 prot_G00294 [chloroplast] + 0.00585607 prot_G00357 [chloroplast] + 0.00411388 prot_G00602 [chloroplast] + 0.00354605 prot_G00645 [chloroplast] + 0.00334461 prot_G00899 [chloroplast] + 0.00747528 prot_G01087 [chloroplast] + 0.0106338 prot_G01424 [chloroplast] + 0.0033811 prot_G01591 [chloroplast] + 0.0118793 prot_G01704 [chloroplast] + 0.0170967 prot_G01712 [chloroplast] + 0.0266649 prot_G01722 [chloroplast] + 0.0144323 prot_P56761 [chloroplast] + 0.00342562 prot_P56779 [chloroplast] + 0.00150243 prot_P56781 [chloroplast] + 0.0025454 prot_P56782 [chloroplast] + 0.00239724 prot_P56790 [chloroplast] + 0.00163125 prot_P60129 [chloroplast] + 0.00139477 prot_P61839 [chloroplast] + 0.00161446 prot_P62095 [chloroplast] + 0.00152104 prot_P62100 [chloroplast] + 0.00138054 prot_P62109 [chloroplast] + 0.00172321 prot_P62113 [chloroplast] -> O2, oxygen [chloroplast] + 4 H+, proton [thylakoidLumen] + 2 Plastoquinol-9 [chloroplast]. photosystem II (EC 1.10.3.9), encoded by ATSah_0_CG10040 and ATSah_0_CG10620 and ATSah_0_CG10880 and ATSah_0_CG10990 and ATSah_0_1G15510 and ATSah_0_1G42560 and ATSah_0_1G60130 and ATSah_0_1G70900 and ATSah_0_2G15380 and ATSah_0_2G30860 and ATSah_0_3G30240 and ATSah_0_4G14820 and ATSah_0_5G64760 and AtCg00070 and AtCg00080 and AtCg00220 and AtCg00270 and AtCg00300 and AtCg00550 and AtCg00560 and AtCg00570 and AtCg00580 and AtCg00690 and AtCg00700.
- 2 H2O, water [chloroplast] + 4 H+, proton [chloroplast] + 4 Photon [chloroplast] + 2 Plastoquinone-9 [chloroplast] + 0.0101535 prot_G00236 [chloroplast] + 0.00851752 prot_G00247 [chloroplast] + 0.0043989 prot_G00294 [chloroplast] + 0.00585607 prot_G00357 [chloroplast] + 0.00411388 prot_G00602 [chloroplast] + 0.00354605 prot_G00645 [chloroplast] + 0.00334461 prot_G00899 [chloroplast] + 0.00747528 prot_G01087 [chloroplast] + 0.0106338 prot_G01424 [chloroplast] + 0.0033811 prot_G01591 [chloroplast] + 0.0170967 prot_G01637 [chloroplast] + 0.0115563 prot_G01681 [chloroplast] + 0.0266649 prot_G01748 [chloroplast] + 0.0144323 prot_P56761 [chloroplast] + 0.00342562 prot_P56779 [chloroplast] + 0.00150243 prot_P56781 [chloroplast] + 0.0025454 prot_P56782 [chloroplast] + 0.00239724 prot_P56790 [chloroplast] + 0.00163125 prot_P60129 [chloroplast] + 0.00139477 prot_P61839 [chloroplast] + 0.00161446 prot_P62095 [chloroplast] + 0.00152104 prot_P62100 [chloroplast] + 0.00138054 prot_P62109 [chloroplast] + 0.00172321 prot_P62113 [chloroplast] -> O2, oxygen [chloroplast] + 4 H+, proton [thylakoidLumen] + 2 Plastoquinol-9 [chloroplast]. photosystem II (EC 1.10.3.9), encoded by ATSah_0_CG10210 and ATSah_0_CG10340 and ATSah_0_CG10980 and ATSah_0_CG10990 and ATSah_0_1G15510 and ATSah_0_1G42560 and ATSah_0_1G60130 and ATSah_0_1G70900 and ATSah_0_2G15380 and ATSah_0_2G30860 and ATSah_0_3G30240 and ATSah_0_4G14820 and ATSah_0_5G64760 and AtCg00070 and AtCg00080 and AtCg00220 and AtCg00270 and AtCg00300 and AtCg00550 and AtCg00560 and AtCg00570 and AtCg00580 and AtCg00690 and AtCg00700.
- 2 H2O, water [chloroplast] + 4 H+, proton [chloroplast] + 4 Photon [chloroplast] + 2 Plastoquinone-9 [chloroplast] + 0.0101535 prot_G00236 [chloroplast] + 0.00851752 prot_G00247 [chloroplast] + 0.0043989 prot_G00294 [chloroplast] + 0.00585607 prot_G00357 [chloroplast] + 0.00411388 prot_G00602 [chloroplast] + 0.00354605 prot_G00645 [chloroplast] + 0.00334461 prot_G00899 [chloroplast] + 0.00747528 prot_G01087 [chloroplast] + 0.0106338 prot_G01424 [chloroplast] + 0.0266649 prot_G01579 [chloroplast] + 0.0170967 prot_G01637 [chloroplast] + 0.0118793 prot_G01662 [chloroplast] + 0.0033811 prot_G01701 [chloroplast] + 0.0144323 prot_P56761 [chloroplast] + 0.00342562 prot_P56779 [chloroplast] + 0.00150243 prot_P56781 [chloroplast] + 0.0025454 prot_P56782 [chloroplast] + 0.00239724 prot_P56790 [chloroplast] + 0.00163125 prot_P60129 [chloroplast] + 0.00139477 prot_P61839 [chloroplast] + 0.00161446 prot_P62095 [chloroplast] + 0.00152104 prot_P62100 [chloroplast] + 0.00138054 prot_P62109 [chloroplast] + 0.00172321 prot_P62113 [chloroplast] -> O2, oxygen [chloroplast] + 4 H+, proton [thylakoidLumen] + 2 Plastoquinol-9 [chloroplast]. photosystem II (EC 1.10.3.9), encoded by ATSah_0_CG10150 and ATSah_0_CG10480 and ATSah_0_CG10890 and ATSah_0_CG10980 and ATSah_0_1G15510 and ATSah_0_1G42560 and ATSah_0_1G60130 and ATSah_0_1G70900 and ATSah_0_2G15380 and ATSah_0_2G30860 and ATSah_0_3G30240 and ATSah_0_4G14820 and ATSah_0_5G64760 and AtCg00070 and AtCg00080 and AtCg00220 and AtCg00270 and AtCg00300 and AtCg00550 and AtCg00560 and AtCg00570 and AtCg00580 and AtCg00690 and AtCg00700.
- 2 H2O, water [chloroplast] + 4 H+, proton [chloroplast] + 4 Photon [chloroplast] + 2 Plastoquinone-9 [chloroplast] + 0.0101535 prot_G00236 [chloroplast] + 0.00851752 prot_G00247 [chloroplast] + 0.0043989 prot_G00294 [chloroplast] + 0.00585607 prot_G00357 [chloroplast] + 0.00411388 prot_G00602 [chloroplast] + 0.00354605 prot_G00645 [chloroplast] + 0.00334461 prot_G00899 [chloroplast] + 0.00747528 prot_G01087 [chloroplast] + 0.0106338 prot_G01424 [chloroplast] + 0.0266649 prot_G01579 [chloroplast] + 0.0033811 prot_G01591 [chloroplast] + 0.0118793 prot_G01662 [chloroplast] + 0.0170967 prot_G01712 [chloroplast] + 0.0144323 prot_P56761 [chloroplast] + 0.00342562 prot_P56779 [chloroplast] + 0.00150243 prot_P56781 [chloroplast] + 0.0025454 prot_P56782 [chloroplast] + 0.00239724 prot_P56790 [chloroplast] + 0.00163125 prot_P60129 [chloroplast] + 0.00139477 prot_P61839 [chloroplast] + 0.00161446 prot_P62095 [chloroplast] + 0.00152104 prot_P62100 [chloroplast] + 0.00138054 prot_P62109 [chloroplast] + 0.00172321 prot_P62113 [chloroplast] -> O2, oxygen [chloroplast] + 4 H+, proton [thylakoidLumen] + 2 Plastoquinol-9 [chloroplast]. photosystem II (EC 1.10.3.9), encoded by ATSah_0_CG10150 and ATSah_0_CG10480 and ATSah_0_CG10880 and ATSah_0_CG10990 and ATSah_0_1G15510 and ATSah_0_1G42560 and ATSah_0_1G60130 and ATSah_0_1G70900 and ATSah_0_2G15380 and ATSah_0_2G30860 and ATSah_0_3G30240 and ATSah_0_4G14820 and ATSah_0_5G64760 and AtCg00070 and AtCg00080 and AtCg00220 and AtCg00270 and AtCg00300 and AtCg00550 and AtCg00560 and AtCg00570 and AtCg00580 and AtCg00690 and AtCg00700.
- 2 H2O, water [chloroplast] + 4 H+, proton [chloroplast] + 4 Photon [chloroplast] + 2 Plastoquinone-9 [chloroplast] + 0.0101535 prot_G00236 [chloroplast] + 0.00851752 prot_G00247 [chloroplast] + 0.0043989 prot_G00294 [chloroplast] + 0.00585607 prot_G00357 [chloroplast] + 0.00411388 prot_G00602 [chloroplast] + 0.00354605 prot_G00645 [chloroplast] + 0.00334461 prot_G00899 [chloroplast] + 0.00747528 prot_G01087 [chloroplast] + 0.0106338 prot_G01424 [chloroplast] + 0.0266649 prot_G01579 [chloroplast] + 0.0170967 prot_G01606 [chloroplast] + 0.0033811 prot_G01701 [chloroplast] + 0.0118793 prot_G01704 [chloroplast] + 0.0144323 prot_P56761 [chloroplast] + 0.00342562 prot_P56779 [chloroplast] + 0.00150243 prot_P56781 [chloroplast] + 0.0025454 prot_P56782 [chloroplast] + 0.00239724 prot_P56790 [chloroplast] + 0.00163125 prot_P60129 [chloroplast] + 0.00139477 prot_P61839 [chloroplast] + 0.00161446 prot_P62095 [chloroplast] + 0.00152104 prot_P62100 [chloroplast] + 0.00138054 prot_P62109 [chloroplast] + 0.00172321 prot_P62113 [chloroplast] -> O2, oxygen [chloroplast] + 4 H+, proton [thylakoidLumen] + 2 Plastoquinol-9 [chloroplast]. photosystem II (EC 1.10.3.9), encoded by ATSah_0_CG10040 and ATSah_0_CG10480 and ATSah_0_CG10890 and ATSah_0_CG11090 and ATSah_0_1G15510 and ATSah_0_1G42560 and ATSah_0_1G60130 and ATSah_0_1G70900 and ATSah_0_2G15380 and ATSah_0_2G30860 and ATSah_0_3G30240 and ATSah_0_4G14820 and ATSah_0_5G64760 and AtCg00070 and AtCg00080 and AtCg00220 and AtCg00270 and AtCg00300 and AtCg00550 and AtCg00560 and AtCg00570 and AtCg00580 and AtCg00690 and AtCg00700.
- 2 H2O, water [chloroplast] + 4 H+, proton [chloroplast] + 4 Photon [chloroplast] + 2 Plastoquinone-9 [chloroplast] + 0.0101535 prot_G00236 [chloroplast] + 0.00851752 prot_G00247 [chloroplast] + 0.0043989 prot_G00294 [chloroplast] + 0.00585607 prot_G00357 [chloroplast] + 0.00411388 prot_G00602 [chloroplast] + 0.00354605 prot_G00645 [chloroplast] + 0.00334461 prot_G00899 [chloroplast] + 0.00747528 prot_G01087 [chloroplast] + 0.0106338 prot_G01424 [chloroplast] + 0.0266649 prot_G01579 [chloroplast] + 0.0033811 prot_G01673 [chloroplast] + 0.0118793 prot_G01704 [chloroplast] + 0.0170967 prot_G01712 [chloroplast] + 0.0144323 prot_P56761 [chloroplast] + 0.00342562 prot_P56779 [chloroplast] + 0.00150243 prot_P56781 [chloroplast] + 0.0025454 prot_P56782 [chloroplast] + 0.00239724 prot_P56790 [chloroplast] + 0.00163125 prot_P60129 [chloroplast] + 0.00139477 prot_P61839 [chloroplast] + 0.00161446 prot_P62095 [chloroplast] + 0.00152104 prot_P62100 [chloroplast] + 0.00138054 prot_P62109 [chloroplast] + 0.00172321 prot_P62113 [chloroplast] -> O2, oxygen [chloroplast] + 4 H+, proton [thylakoidLumen] + 2 Plastoquinol-9 [chloroplast]. photosystem II (EC 1.10.3.9), encoded by ATSah_0_CG10040 and ATSah_0_CG10480 and ATSah_0_CG10880 and ATSah_0_CG11100 and ATSah_0_1G15510 and ATSah_0_1G42560 and ATSah_0_1G60130 and ATSah_0_1G70900 and ATSah_0_2G15380 and ATSah_0_2G30860 and ATSah_0_3G30240 and ATSah_0_4G14820 and ATSah_0_5G64760 and AtCg00070 and AtCg00080 and AtCg00220 and AtCg00270 and AtCg00300 and AtCg00550 and AtCg00560 and AtCg00570 and AtCg00580 and AtCg00690 and AtCg00700.
- 2 H2O, water [chloroplast] + 4 H+, proton [chloroplast] + 4 Photon [chloroplast] + 2 Plastoquinone-9 [chloroplast] + 0.0101535 prot_G00236 [chloroplast] + 0.00851752 prot_G00247 [chloroplast] + 0.0043989 prot_G00294 [chloroplast] + 0.00585607 prot_G00357 [chloroplast] + 0.00411388 prot_G00602 [chloroplast] + 0.00354605 prot_G00645 [chloroplast] + 0.00334461 prot_G00899 [chloroplast] + 0.00747528 prot_G01087 [chloroplast] + 0.0106338 prot_G01424 [chloroplast] + 0.0266649 prot_G01579 [chloroplast] + 0.0033811 prot_G01591 [chloroplast] + 0.0170967 prot_G01637 [chloroplast] + 0.0118793 prot_G01704 [chloroplast] + 0.0144323 prot_P56761 [chloroplast] + 0.00342562 prot_P56779 [chloroplast] + 0.00150243 prot_P56781 [chloroplast] + 0.0025454 prot_P56782 [chloroplast] + 0.00239724 prot_P56790 [chloroplast] + 0.00163125 prot_P60129 [chloroplast] + 0.00139477 prot_P61839 [chloroplast] + 0.00161446 prot_P62095 [chloroplast] + 0.00152104 prot_P62100 [chloroplast] + 0.00138054 prot_P62109 [chloroplast] + 0.00172321 prot_P62113 [chloroplast] -> O2, oxygen [chloroplast] + 4 H+, proton [thylakoidLumen] + 2 Plastoquinol-9 [chloroplast]. photosystem II (EC 1.10.3.9), encoded by ATSah_0_CG10040 and ATSah_0_CG10480 and ATSah_0_CG10980 and ATSah_0_CG10990 and ATSah_0_1G15510 and ATSah_0_1G42560 and ATSah_0_1G60130 and ATSah_0_1G70900 and ATSah_0_2G15380 and ATSah_0_2G30860 and ATSah_0_3G30240 and ATSah_0_4G14820 and ATSah_0_5G64760 and AtCg00070 and AtCg00080 and AtCg00220 and AtCg00270 and AtCg00300 and AtCg00550 and AtCg00560 and AtCg00570 and AtCg00580 and AtCg00690 and AtCg00700.
- 2 H2O, water [chloroplast] + 4 H+, proton [chloroplast] + 4 Photon [chloroplast] + 2 Plastoquinone-9 [chloroplast] + 0.0101535 prot_G00236 [chloroplast] + 0.00851752 prot_G00247 [chloroplast] + 0.0043989 prot_G00294 [chloroplast] + 0.00585607 prot_G00357 [chloroplast] + 0.00411388 prot_G00602 [chloroplast] + 0.00354605 prot_G00645 [chloroplast] + 0.00334461 prot_G00899 [chloroplast] + 0.00721216 prot_G00996 [chloroplast] + 0.0106338 prot_G01424 [chloroplast] + 0.0266649 prot_G01623 [chloroplast] + 0.0170967 prot_G01637 [chloroplast] + 0.0033811 prot_G01701 [chloroplast] + 0.0118793 prot_G01719 [chloroplast] + 0.0144323 prot_P56761 [chloroplast] + 0.00342562 prot_P56779 [chloroplast] + 0.00150243 prot_P56781 [chloroplast] + 0.0025454 prot_P56782 [chloroplast] + 0.00239724 prot_P56790 [chloroplast] + 0.00163125 prot_P60129 [chloroplast] + 0.00139477 prot_P61839 [chloroplast] + 0.00161446 prot_P62095 [chloroplast] + 0.00152104 prot_P62100 [chloroplast] + 0.00138054 prot_P62109 [chloroplast] + 0.00172321 prot_P62113 [chloroplast] -> O2, oxygen [chloroplast] + 4 H+, proton [thylakoidLumen] + 2 Plastoquinol-9 [chloroplast]. photosystem II (EC 1.10.3.9), encoded by ATSah_0_CG10560 and ATSah_0_CG10890 and ATSah_0_CG10980 and ATSah_0_CG11620 and ATSah_0_1G15510 and ATSah_0_1G42560 and ATSah_0_1G60130 and ATSah_0_1G70900 and ATSah_0_2G15380 and ATSah_0_2G30860 and ATSah_0_3G30240 and ATSah_0_4G29200 and ATSah_0_5G64760 and AtCg00070 and AtCg00080 and AtCg00220 and AtCg00270 and AtCg00300 and AtCg00550 and AtCg00560 and AtCg00570 and AtCg00580 and AtCg00690 and AtCg00700.
- 2 H2O, water [chloroplast] + 4 H+, proton [chloroplast] + 4 Photon [chloroplast] + 2 Plastoquinone-9 [chloroplast] + 0.0101535 prot_G00236 [chloroplast] + 0.00851752 prot_G00247 [chloroplast] + 0.0043989 prot_G00294 [chloroplast] + 0.00585607 prot_G00357 [chloroplast] + 0.00411388 prot_G00602 [chloroplast] + 0.00354605 prot_G00645 [chloroplast] + 0.00334461 prot_G00899 [chloroplast] + 0.00747528 prot_G01087 [chloroplast] + 0.0106338 prot_G01424 [chloroplast] + 0.0266649 prot_G01623 [chloroplast] + 0.0118793 prot_G01662 [chloroplast] + 0.0033811 prot_G01701 [chloroplast] + 0.0170967 prot_G01712 [chloroplast] + 0.0144323 prot_P56761 [chloroplast] + 0.00342562 prot_P56779 [chloroplast] + 0.00150243 prot_P56781 [chloroplast] + 0.0025454 prot_P56782 [chloroplast] + 0.00239724 prot_P56790 [chloroplast] + 0.00163125 prot_P60129 [chloroplast] + 0.00139477 prot_P61839 [chloroplast] + 0.00161446 prot_P62095 [chloroplast] + 0.00152104 prot_P62100 [chloroplast] + 0.00138054 prot_P62109 [chloroplast] + 0.00172321 prot_P62113 [chloroplast] -> O2, oxygen [chloroplast] + 4 H+, proton [thylakoidLumen] + 2 Plastoquinol-9 [chloroplast]. photosystem II (EC 1.10.3.9), encoded by ATSah_0_CG10150 and ATSah_0_CG10560 and ATSah_0_CG10880 and ATSah_0_CG10890 and ATSah_0_1G15510 and ATSah_0_1G42560 and ATSah_0_1G60130 and ATSah_0_1G70900 and ATSah_0_2G15380 and ATSah_0_2G30860 and ATSah_0_3G30240 and ATSah_0_4G14820 and ATSah_0_5G64760 and AtCg00070 and AtCg00080 and AtCg00220 and AtCg00270 and AtCg00300 and AtCg00550 and AtCg00560 and AtCg00570 and AtCg00580 and AtCg00690 and AtCg00700.
- 2 H2O, water [chloroplast] + 4 H+, proton [chloroplast] + 4 Photon [chloroplast] + 2 Plastoquinone-9 [chloroplast] + 0.0101535 prot_G00236 [chloroplast] + 0.00851752 prot_G00247 [chloroplast] + 0.0043989 prot_G00294 [chloroplast] + 0.00585607 prot_G00357 [chloroplast] + 0.00411388 prot_G00602 [chloroplast] + 0.00354605 prot_G00645 [chloroplast] + 0.00334461 prot_G00899 [chloroplast] + 0.00747528 prot_G01087 [chloroplast] + 0.0106338 prot_G01424 [chloroplast] + 0.0033811 prot_G01701 [chloroplast] + 0.0118793 prot_G01704 [chloroplast] + 0.0170967 prot_G01712 [chloroplast] + 0.0266649 prot_G01737 [chloroplast] + 0.0144323 prot_P56761 [chloroplast] + 0.00342562 prot_P56779 [chloroplast] + 0.00150243 prot_P56781 [chloroplast] + 0.0025454 prot_P56782 [chloroplast] + 0.00239724 prot_P56790 [chloroplast] + 0.00163125 prot_P60129 [chloroplast] + 0.00139477 prot_P61839 [chloroplast] + 0.00161446 prot_P62095 [chloroplast] + 0.00152104 prot_P62100 [chloroplast] + 0.00138054 prot_P62109 [chloroplast] + 0.00172321 prot_P62113 [chloroplast] -> O2, oxygen [chloroplast] + 4 H+, proton [thylakoidLumen] + 2 Plastoquinol-9 [chloroplast]. photosystem II (EC 1.10.3.9), encoded by ATSah_0_CG10040 and ATSah_0_CG10660 and ATSah_0_CG10880 and ATSah_0_CG10890 and ATSah_0_1G15510 and ATSah_0_1G42560 and ATSah_0_1G60130 and ATSah_0_1G70900 and ATSah_0_2G15380 and ATSah_0_2G30860 and ATSah_0_3G30240 and ATSah_0_4G14820 and ATSah_0_5G64760 and AtCg00070 and AtCg00080 and AtCg00220 and AtCg00270 and AtCg00300 and AtCg00550 and AtCg00560 and AtCg00570 and AtCg00580 and AtCg00690 and AtCg00700.
- 2 H2O, water [chloroplast] + 4 H+, proton [chloroplast] + 4 Photon [chloroplast] + 2 Plastoquinone-9 [chloroplast] + 0.0101535 prot_G00236 [chloroplast] + 0.00851752 prot_G00247 [chloroplast] + 0.0043989 prot_G00294 [chloroplast] + 0.00585607 prot_G00357 [chloroplast] + 0.00411388 prot_G00602 [chloroplast] + 0.00354605 prot_G00645 [chloroplast] + 0.00334461 prot_G00899 [chloroplast] + 0.00747528 prot_G01087 [chloroplast] + 0.0106338 prot_G01424 [chloroplast] + 0.0266649 prot_G01623 [chloroplast] + 0.0170967 prot_G01637 [chloroplast] + 0.0033811 prot_G01701 [chloroplast] + 0.0118793 prot_G01704 [chloroplast] + 0.0144323 prot_P56761 [chloroplast] + 0.00342562 prot_P56779 [chloroplast] + 0.00150243 prot_P56781 [chloroplast] + 0.0025454 prot_P56782 [chloroplast] + 0.00239724 prot_P56790 [chloroplast] + 0.00163125 prot_P60129 [chloroplast] + 0.00139477 prot_P61839 [chloroplast] + 0.00161446 prot_P62095 [chloroplast] + 0.00152104 prot_P62100 [chloroplast] + 0.00138054 prot_P62109 [chloroplast] + 0.00172321 prot_P62113 [chloroplast] -> O2, oxygen [chloroplast] + 4 H+, proton [thylakoidLumen] + 2 Plastoquinol-9 [chloroplast]. photosystem II (EC 1.10.3.9), encoded by ATSah_0_CG10040 and ATSah_0_CG10560 and ATSah_0_CG10890 and ATSah_0_CG10980 and ATSah_0_1G15510 and ATSah_0_1G42560 and ATSah_0_1G60130 and ATSah_0_1G70900 and ATSah_0_2G15380 and ATSah_0_2G30860 and ATSah_0_3G30240 and ATSah_0_4G14820 and ATSah_0_5G64760 and AtCg00070 and AtCg00080 and AtCg00220 and AtCg00270 and AtCg00300 and AtCg00550 and AtCg00560 and AtCg00570 and AtCg00580 and AtCg00690 and AtCg00700.
- 2 H2O, water [chloroplast] + 4 H+, proton [chloroplast] + 4 Photon [chloroplast] + 2 Plastoquinone-9 [chloroplast] + 0.0101535 prot_G00236 [chloroplast] + 0.00851752 prot_G00247 [chloroplast] + 0.0043989 prot_G00294 [chloroplast] + 0.00585607 prot_G00357 [chloroplast] + 0.00411388 prot_G00602 [chloroplast] + 0.00354605 prot_G00645 [chloroplast] + 0.00334461 prot_G00899 [chloroplast] + 0.00747528 prot_G01087 [chloroplast] + 0.0106338 prot_G01424 [chloroplast] + 0.0033811 prot_G01591 [chloroplast] + 0.0266649 prot_G01623 [chloroplast] + 0.0118793 prot_G01704 [chloroplast] + 0.0170967 prot_G01712 [chloroplast] + 0.0144323 prot_P56761 [chloroplast] + 0.00342562 prot_P56779 [chloroplast] + 0.00150243 prot_P56781 [chloroplast] + 0.0025454 prot_P56782 [chloroplast] + 0.00239724 prot_P56790 [chloroplast] + 0.00163125 prot_P60129 [chloroplast] + 0.00139477 prot_P61839 [chloroplast] + 0.00161446 prot_P62095 [chloroplast] + 0.00152104 prot_P62100 [chloroplast] + 0.00138054 prot_P62109 [chloroplast] + 0.00172321 prot_P62113 [chloroplast] -> O2, oxygen [chloroplast] + 4 H+, proton [thylakoidLumen] + 2 Plastoquinol-9 [chloroplast]. photosystem II (EC 1.10.3.9), encoded by ATSah_0_CG10040 and ATSah_0_CG10560 and ATSah_0_CG10880 and ATSah_0_CG10990 and ATSah_0_1G15510 and ATSah_0_1G42560 and ATSah_0_1G60130 and ATSah_0_1G70900 and ATSah_0_2G15380 and ATSah_0_2G30860 and ATSah_0_3G30240 and ATSah_0_4G14820 and ATSah_0_5G64760 and AtCg00070 and AtCg00080 and AtCg00220 and AtCg00270 and AtCg00300 and AtCg00550 and AtCg00560 and AtCg00570 and AtCg00580 and AtCg00690 and AtCg00700.
- 2 H2O, water [chloroplast] + 4 H+, proton [chloroplast] + 4 Photon [chloroplast] + 2 Plastoquinone-9 [chloroplast] + 0.0101535 prot_G00236 [chloroplast] + 0.00851752 prot_G00247 [chloroplast] + 0.0043989 prot_G00294 [chloroplast] + 0.00585607 prot_G00357 [chloroplast] + 0.00411388 prot_G00602 [chloroplast] + 0.00354605 prot_G00645 [chloroplast] + 0.00334461 prot_G00899 [chloroplast] + 0.00747528 prot_G01087 [chloroplast] + 0.0106338 prot_G01424 [chloroplast] + 0.0033811 prot_G01591 [chloroplast] + 0.0170967 prot_G01606 [chloroplast] + 0.0118793 prot_G01662 [chloroplast] + 0.0266649 prot_G01748 [chloroplast] + 0.0144323 prot_P56761 [chloroplast] + 0.00342562 prot_P56779 [chloroplast] + 0.00150243 prot_P56781 [chloroplast] + 0.0025454 prot_P56782 [chloroplast] + 0.00239724 prot_P56790 [chloroplast] + 0.00163125 prot_P60129 [chloroplast] + 0.00139477 prot_P61839 [chloroplast] + 0.00161446 prot_P62095 [chloroplast] + 0.00152104 prot_P62100 [chloroplast] + 0.00138054 prot_P62109 [chloroplast] + 0.00172321 prot_P62113 [chloroplast] -> O2, oxygen [chloroplast] + 4 H+, proton [thylakoidLumen] + 2 Plastoquinol-9 [chloroplast]. photosystem II (EC 1.10.3.9), encoded by ATSah_0_CG10150 and ATSah_0_CG10210 and ATSah_0_CG10990 and ATSah_0_CG11090 and ATSah_0_1G15510 and ATSah_0_1G42560 and ATSah_0_1G60130 and ATSah_0_1G70900 and ATSah_0_2G15380 and ATSah_0_2G30860 and ATSah_0_3G30240 and ATSah_0_4G14820 and ATSah_0_5G64760 and AtCg00070 and AtCg00080 and AtCg00220 and AtCg00270 and AtCg00300 and AtCg00550 and AtCg00560 and AtCg00570 and AtCg00580 and AtCg00690 and AtCg00700.
- 2 H2O, water [chloroplast] + 4 H+, proton [chloroplast] + 4 Photon [chloroplast] + 2 Plastoquinone-9 [chloroplast] + 0.0101535 prot_G00236 [chloroplast] + 0.00851752 prot_G00247 [chloroplast] + 0.0043989 prot_G00294 [chloroplast] + 0.00585607 prot_G00357 [chloroplast] + 0.00411388 prot_G00602 [chloroplast] + 0.00354605 prot_G00645 [chloroplast] + 0.00334461 prot_G00899 [chloroplast] + 0.00747528 prot_G01087 [chloroplast] + 0.0106338 prot_G01424 [chloroplast] + 0.0170967 prot_G01637 [chloroplast] + 0.0118793 prot_G01662 [chloroplast] + 0.0033811 prot_G01673 [chloroplast] + 0.0266649 prot_G01748 [chloroplast] + 0.0144323 prot_P56761 [chloroplast] + 0.00342562 prot_P56779 [chloroplast] + 0.00150243 prot_P56781 [chloroplast] + 0.0025454 prot_P56782 [chloroplast] + 0.00239724 prot_P56790 [chloroplast] + 0.00163125 prot_P60129 [chloroplast] + 0.00139477 prot_P61839 [chloroplast] + 0.00161446 prot_P62095 [chloroplast] + 0.00152104 prot_P62100 [chloroplast] + 0.00138054 prot_P62109 [chloroplast] + 0.00172321 prot_P62113 [chloroplast] -> O2, oxygen [chloroplast] + 4 H+, proton [thylakoidLumen] + 2 Plastoquinol-9 [chloroplast]. photosystem II (EC 1.10.3.9), encoded by ATSah_0_CG10150 and ATSah_0_CG10210 and ATSah_0_CG10980 and ATSah_0_CG11100 and ATSah_0_1G15510 and ATSah_0_1G42560 and ATSah_0_1G60130 and ATSah_0_1G70900 and ATSah_0_2G15380 and ATSah_0_2G30860 and ATSah_0_3G30240 and ATSah_0_4G14820 and ATSah_0_5G64760 and AtCg00070 and AtCg00080 and AtCg00220 and AtCg00270 and AtCg00300 and AtCg00550 and AtCg00560 and AtCg00570 and AtCg00580 and AtCg00690 and AtCg00700.
- 2 H2O, water [chloroplast] + 4 H+, proton [chloroplast] + 4 Photon [chloroplast] + 2 Plastoquinone-9 [chloroplast] + 0.0101535 prot_G00236 [chloroplast] + 0.00851752 prot_G00247 [chloroplast] + 0.0043989 prot_G00294 [chloroplast] + 0.00585607 prot_G00357 [chloroplast] + 0.00411388 prot_G00602 [chloroplast] + 0.00354605 prot_G00645 [chloroplast] + 0.00334461 prot_G00899 [chloroplast] + 0.00747528 prot_G01087 [chloroplast] + 0.0106338 prot_G01424 [chloroplast] + 0.0170967 prot_G01606 [chloroplast] + 0.0033811 prot_G01673 [chloroplast] + 0.0118793 prot_G01704 [chloroplast] + 0.0266649 prot_G01748 [chloroplast] + 0.0144323 prot_P56761 [chloroplast] + 0.00342562 prot_P56779 [chloroplast] + 0.00150243 prot_P56781 [chloroplast] + 0.0025454 prot_P56782 [chloroplast] + 0.00239724 prot_P56790 [chloroplast] + 0.00163125 prot_P60129 [chloroplast] + 0.00139477 prot_P61839 [chloroplast] + 0.00161446 prot_P62095 [chloroplast] + 0.00152104 prot_P62100 [chloroplast] + 0.00138054 prot_P62109 [chloroplast] + 0.00172321 prot_P62113 [chloroplast] -> O2, oxygen [chloroplast] + 4 H+, proton [thylakoidLumen] + 2 Plastoquinol-9 [chloroplast]. photosystem II (EC 1.10.3.9), encoded by ATSah_0_CG10040 and ATSah_0_CG10210 and ATSah_0_CG11090 and ATSah_0_CG11100 and ATSah_0_1G15510 and ATSah_0_1G42560 and ATSah_0_1G60130 and ATSah_0_1G70900 and ATSah_0_2G15380 and ATSah_0_2G30860 and ATSah_0_3G30240 and ATSah_0_4G14820 and ATSah_0_5G64760 and AtCg00070 and AtCg00080 and AtCg00220 and AtCg00270 and AtCg00300 and AtCg00550 and AtCg00560 and AtCg00570 and AtCg00580 and AtCg00690 and AtCg00700.
- 2 H2O, water [chloroplast] + 4 H+, proton [chloroplast] + 4 Photon [chloroplast] + 2 Plastoquinone-9 [chloroplast] + 0.0101535 prot_G00236 [chloroplast] + 0.00851752 prot_G00247 [chloroplast] + 0.0043989 prot_G00294 [chloroplast] + 0.00585607 prot_G00357 [chloroplast] + 0.00411388 prot_G00602 [chloroplast] + 0.00354605 prot_G00645 [chloroplast] + 0.00334461 prot_G00899 [chloroplast] + 0.00747528 prot_G01087 [chloroplast] + 0.0106338 prot_G01424 [chloroplast] + 0.0033811 prot_G01701 [chloroplast] + 0.0118793 prot_G01704 [chloroplast] + 0.0170967 prot_G01712 [chloroplast] + 0.0266649 prot_G01722 [chloroplast] + 0.0144323 prot_P56761 [chloroplast] + 0.00342562 prot_P56779 [chloroplast] + 0.00150243 prot_P56781 [chloroplast] + 0.0025454 prot_P56782 [chloroplast] + 0.00239724 prot_P56790 [chloroplast] + 0.00163125 prot_P60129 [chloroplast] + 0.00139477 prot_P61839 [chloroplast] + 0.00161446 prot_P62095 [chloroplast] + 0.00152104 prot_P62100 [chloroplast] + 0.00138054 prot_P62109 [chloroplast] + 0.00172321 prot_P62113 [chloroplast] -> O2, oxygen [chloroplast] + 4 H+, proton [thylakoidLumen] + 2 Plastoquinol-9 [chloroplast]. photosystem II (EC 1.10.3.9), encoded by ATSah_0_CG10040 and ATSah_0_CG10620 and ATSah_0_CG10880 and ATSah_0_CG10890 and ATSah_0_1G15510 and ATSah_0_1G42560 and ATSah_0_1G60130 and ATSah_0_1G70900 and ATSah_0_2G15380 and ATSah_0_2G30860 and ATSah_0_3G30240 and ATSah_0_4G14820 and ATSah_0_5G64760 and AtCg00070 and AtCg00080 and AtCg00220 and AtCg00270 and AtCg00300 and AtCg00550 and AtCg00560 and AtCg00570 and AtCg00580 and AtCg00690 and AtCg00700.
- 2 H2O, water [chloroplast] + 4 H+, proton [chloroplast] + 4 Photon [chloroplast] + 2 Plastoquinone-9 [chloroplast] + 0.0101535 prot_G00236 [chloroplast] + 0.00851752 prot_G00247 [chloroplast] + 0.0043989 prot_G00294 [chloroplast] + 0.00585607 prot_G00357 [chloroplast] + 0.00411388 prot_G00602 [chloroplast] + 0.00354605 prot_G00645 [chloroplast] + 0.00334461 prot_G00899 [chloroplast] + 0.00747528 prot_G01087 [chloroplast] + 0.0106338 prot_G01424 [chloroplast] + 0.0170967 prot_G01637 [chloroplast] + 0.0115563 prot_G01681 [chloroplast] + 0.0033811 prot_G01701 [chloroplast] + 0.0266649 prot_G01748 [chloroplast] + 0.0144323 prot_P56761 [chloroplast] + 0.00342562 prot_P56779 [chloroplast] + 0.00150243 prot_P56781 [chloroplast] + 0.0025454 prot_P56782 [chloroplast] + 0.00239724 prot_P56790 [chloroplast] + 0.00163125 prot_P60129 [chloroplast] + 0.00139477 prot_P61839 [chloroplast] + 0.00161446 prot_P62095 [chloroplast] + 0.00152104 prot_P62100 [chloroplast] + 0.00138054 prot_P62109 [chloroplast] + 0.00172321 prot_P62113 [chloroplast] -> O2, oxygen [chloroplast] + 4 H+, proton [thylakoidLumen] + 2 Plastoquinol-9 [chloroplast]. photosystem II (EC 1.10.3.9), encoded by ATSah_0_CG10210 and ATSah_0_CG10340 and ATSah_0_CG10890 and ATSah_0_CG10980 and ATSah_0_1G15510 and ATSah_0_1G42560 and ATSah_0_1G60130 and ATSah_0_1G70900 and ATSah_0_2G15380 and ATSah_0_2G30860 and ATSah_0_3G30240 and ATSah_0_4G14820 and ATSah_0_5G64760 and AtCg00070 and AtCg00080 and AtCg00220 and AtCg00270 and AtCg00300 and AtCg00550 and AtCg00560 and AtCg00570 and AtCg00580 and AtCg00690 and AtCg00700.
- 2 H2O, water [chloroplast] + 4 H+, proton [chloroplast] + 4 Photon [chloroplast] + 2 Plastoquinone-9 [chloroplast] + 0.0101535 prot_G00236 [chloroplast] + 0.00851752 prot_G00247 [chloroplast] + 0.0043989 prot_G00294 [chloroplast] + 0.00585607 prot_G00357 [chloroplast] + 0.00411388 prot_G00602 [chloroplast] + 0.00354605 prot_G00645 [chloroplast] + 0.00334461 prot_G00899 [chloroplast] + 0.00747528 prot_G01087 [chloroplast] + 0.0106338 prot_G01424 [chloroplast] + 0.0033811 prot_G01591 [chloroplast] + 0.0115563 prot_G01681 [chloroplast] + 0.0170967 prot_G01712 [chloroplast] + 0.0266649 prot_G01748 [chloroplast] + 0.0144323 prot_P56761 [chloroplast] + 0.00342562 prot_P56779 [chloroplast] + 0.00150243 prot_P56781 [chloroplast] + 0.0025454 prot_P56782 [chloroplast] + 0.00239724 prot_P56790 [chloroplast] + 0.00163125 prot_P60129 [chloroplast] + 0.00139477 prot_P61839 [chloroplast] + 0.00161446 prot_P62095 [chloroplast] + 0.00152104 prot_P62100 [chloroplast] + 0.00138054 prot_P62109 [chloroplast] + 0.00172321 prot_P62113 [chloroplast] -> O2, oxygen [chloroplast] + 4 H+, proton [thylakoidLumen] + 2 Plastoquinol-9 [chloroplast]. photosystem II (EC 1.10.3.9), encoded by ATSah_0_CG10210 and ATSah_0_CG10340 and ATSah_0_CG10880 and ATSah_0_CG10990 and ATSah_0_1G15510 and ATSah_0_1G42560 and ATSah_0_1G60130 and ATSah_0_1G70900 and ATSah_0_2G15380 and ATSah_0_2G30860 and ATSah_0_3G30240 and ATSah_0_4G14820 and ATSah_0_5G64760 and AtCg00070 and AtCg00080 and AtCg00220 and AtCg00270 and AtCg00300 and AtCg00550 and AtCg00560 and AtCg00570 and AtCg00580 and AtCg00690 and AtCg00700.
- 2 H2O, water [chloroplast] + 4 H+, proton [chloroplast] + 4 Photon [chloroplast] + 2 Plastoquinone-9 [chloroplast] + 0.0101535 prot_G00236 [chloroplast] + 0.00851752 prot_G00247 [chloroplast] + 0.0043989 prot_G00294 [chloroplast] + 0.00585607 prot_G00357 [chloroplast] + 0.00411388 prot_G00602 [chloroplast] + 0.00354605 prot_G00645 [chloroplast] + 0.00334461 prot_G00899 [chloroplast] + 0.00721216 prot_G00996 [chloroplast] + 0.0106338 prot_G01424 [chloroplast] + 0.0033811 prot_G01591 [chloroplast] + 0.0266649 prot_G01623 [chloroplast] + 0.0170967 prot_G01712 [chloroplast] + 0.0118793 prot_G01719 [chloroplast] + 0.0144323 prot_P56761 [chloroplast] + 0.00342562 prot_P56779 [chloroplast] + 0.00150243 prot_P56781 [chloroplast] + 0.0025454 prot_P56782 [chloroplast] + 0.00239724 prot_P56790 [chloroplast] + 0.00163125 prot_P60129 [chloroplast] + 0.00139477 prot_P61839 [chloroplast] + 0.00161446 prot_P62095 [chloroplast] + 0.00152104 prot_P62100 [chloroplast] + 0.00138054 prot_P62109 [chloroplast] + 0.00172321 prot_P62113 [chloroplast] -> O2, oxygen [chloroplast] + 4 H+, proton [thylakoidLumen] + 2 Plastoquinol-9 [chloroplast]. photosystem II (EC 1.10.3.9), encoded by ATSah_0_CG10560 and ATSah_0_CG10880 and ATSah_0_CG10990 and ATSah_0_CG11620 and ATSah_0_1G15510 and ATSah_0_1G42560 and ATSah_0_1G60130 and ATSah_0_1G70900 and ATSah_0_2G15380 and ATSah_0_2G30860 and ATSah_0_3G30240 and ATSah_0_4G29200 and ATSah_0_5G64760 and AtCg00070 and AtCg00080 and AtCg00220 and AtCg00270 and AtCg00300 and AtCg00550 and AtCg00560 and AtCg00570 and AtCg00580 and AtCg00690 and AtCg00700.
- 2 H2O, water [chloroplast] + 4 H+, proton [chloroplast] + 4 Photon [chloroplast] + 2 Plastoquinone-9 [chloroplast] + 0.0101535 prot_G00236 [chloroplast] + 0.00851752 prot_G00247 [chloroplast] + 0.0043989 prot_G00294 [chloroplast] + 0.00585607 prot_G00357 [chloroplast] + 0.00411388 prot_G00602 [chloroplast] + 0.00354605 prot_G00645 [chloroplast] + 0.00334461 prot_G00899 [chloroplast] + 0.00747528 prot_G01087 [chloroplast] + 0.0106338 prot_G01424 [chloroplast] + 0.0266649 prot_G01579 [chloroplast] + 0.0118793 prot_G01662 [chloroplast] + 0.0033811 prot_G01701 [chloroplast] + 0.0170967 prot_G01712 [chloroplast] + 0.0144323 prot_P56761 [chloroplast] + 0.00342562 prot_P56779 [chloroplast] + 0.00150243 prot_P56781 [chloroplast] + 0.0025454 prot_P56782 [chloroplast] + 0.00239724 prot_P56790 [chloroplast] + 0.00163125 prot_P60129 [chloroplast] + 0.00139477 prot_P61839 [chloroplast] + 0.00161446 prot_P62095 [chloroplast] + 0.00152104 prot_P62100 [chloroplast] + 0.00138054 prot_P62109 [chloroplast] + 0.00172321 prot_P62113 [chloroplast] -> O2, oxygen [chloroplast] + 4 H+, proton [thylakoidLumen] + 2 Plastoquinol-9 [chloroplast]. photosystem II (EC 1.10.3.9), encoded by ATSah_0_CG10150 and ATSah_0_CG10480 and ATSah_0_CG10880 and ATSah_0_CG10890 and ATSah_0_1G15510 and ATSah_0_1G42560 and ATSah_0_1G60130 and ATSah_0_1G70900 and ATSah_0_2G15380 and ATSah_0_2G30860 and ATSah_0_3G30240 and ATSah_0_4G14820 and ATSah_0_5G64760 and AtCg00070 and AtCg00080 and AtCg00220 and AtCg00270 and AtCg00300 and AtCg00550 and AtCg00560 and AtCg00570 and AtCg00580 and AtCg00690 and AtCg00700.
- 2 H2O, water [chloroplast] + 4 H+, proton [chloroplast] + 4 Photon [chloroplast] + 2 Plastoquinone-9 [chloroplast] + 0.0101535 prot_G00236 [chloroplast] + 0.00851752 prot_G00247 [chloroplast] + 0.0043989 prot_G00294 [chloroplast] + 0.00585607 prot_G00357 [chloroplast] + 0.00411388 prot_G00602 [chloroplast] + 0.00354605 prot_G00645 [chloroplast] + 0.00334461 prot_G00899 [chloroplast] + 0.00747528 prot_G01087 [chloroplast] + 0.0106338 prot_G01424 [chloroplast] + 0.0266649 prot_G01579 [chloroplast] + 0.0170967 prot_G01637 [chloroplast] + 0.0033811 prot_G01701 [chloroplast] + 0.0118793 prot_G01704 [chloroplast] + 0.0144323 prot_P56761 [chloroplast] + 0.00342562 prot_P56779 [chloroplast] + 0.00150243 prot_P56781 [chloroplast] + 0.0025454 prot_P56782 [chloroplast] + 0.00239724 prot_P56790 [chloroplast] + 0.00163125 prot_P60129 [chloroplast] + 0.00139477 prot_P61839 [chloroplast] + 0.00161446 prot_P62095 [chloroplast] + 0.00152104 prot_P62100 [chloroplast] + 0.00138054 prot_P62109 [chloroplast] + 0.00172321 prot_P62113 [chloroplast] -> O2, oxygen [chloroplast] + 4 H+, proton [thylakoidLumen] + 2 Plastoquinol-9 [chloroplast]. photosystem II (EC 1.10.3.9), encoded by ATSah_0_CG10040 and ATSah_0_CG10480 and ATSah_0_CG10890 and ATSah_0_CG10980 and ATSah_0_1G15510 and ATSah_0_1G42560 and ATSah_0_1G60130 and ATSah_0_1G70900 and ATSah_0_2G15380 and ATSah_0_2G30860 and ATSah_0_3G30240 and ATSah_0_4G14820 and ATSah_0_5G64760 and AtCg00070 and AtCg00080 and AtCg00220 and AtCg00270 and AtCg00300 and AtCg00550 and AtCg00560 and AtCg00570 and AtCg00580 and AtCg00690 and AtCg00700.
- 2 H2O, water [chloroplast] + 4 H+, proton [chloroplast] + 4 Photon [chloroplast] + 2 Plastoquinone-9 [chloroplast] + 0.0101535 prot_G00236 [chloroplast] + 0.00851752 prot_G00247 [chloroplast] + 0.0043989 prot_G00294 [chloroplast] + 0.00585607 prot_G00357 [chloroplast] + 0.00411388 prot_G00602 [chloroplast] + 0.00354605 prot_G00645 [chloroplast] + 0.00334461 prot_G00899 [chloroplast] + 0.00747528 prot_G01087 [chloroplast] + 0.0106338 prot_G01424 [chloroplast] + 0.0266649 prot_G01579 [chloroplast] + 0.0033811 prot_G01591 [chloroplast] + 0.0118793 prot_G01704 [chloroplast] + 0.0170967 prot_G01712 [chloroplast] + 0.0144323 prot_P56761 [chloroplast] + 0.00342562 prot_P56779 [chloroplast] + 0.00150243 prot_P56781 [chloroplast] + 0.0025454 prot_P56782 [chloroplast] + 0.00239724 prot_P56790 [chloroplast] + 0.00163125 prot_P60129 [chloroplast] + 0.00139477 prot_P61839 [chloroplast] + 0.00161446 prot_P62095 [chloroplast] + 0.00152104 prot_P62100 [chloroplast] + 0.00138054 prot_P62109 [chloroplast] + 0.00172321 prot_P62113 [chloroplast] -> O2, oxygen [chloroplast] + 4 H+, proton [thylakoidLumen] + 2 Plastoquinol-9 [chloroplast]. photosystem II (EC 1.10.3.9), encoded by ATSah_0_CG10040 and ATSah_0_CG10480 and ATSah_0_CG10880 and ATSah_0_CG10990 and ATSah_0_1G15510 and ATSah_0_1G42560 and ATSah_0_1G60130 and ATSah_0_1G70900 and ATSah_0_2G15380 and ATSah_0_2G30860 and ATSah_0_3G30240 and ATSah_0_4G14820 and ATSah_0_5G64760 and AtCg00070 and AtCg00080 and AtCg00220 and AtCg00270 and AtCg00300 and AtCg00550 and AtCg00560 and AtCg00570 and AtCg00580 and AtCg00690 and AtCg00700.
- 2 H2O, water [chloroplast] + 4 H+, proton [chloroplast] + 4 Photon [chloroplast] + 2 Plastoquinone-9 [chloroplast] + 0.0101535 prot_G00236 [chloroplast] + 0.00851752 prot_G00247 [chloroplast] + 0.0043989 prot_G00294 [chloroplast] + 0.00585607 prot_G00357 [chloroplast] + 0.00411388 prot_G00602 [chloroplast] + 0.00354605 prot_G00645 [chloroplast] + 0.00334461 prot_G00899 [chloroplast] + 0.00747528 prot_G01087 [chloroplast] + 0.0106338 prot_G01424 [chloroplast] + 0.0266649 prot_G01623 [chloroplast] + 0.0033811 prot_G01701 [chloroplast] + 0.0118793 prot_G01704 [chloroplast] + 0.0170967 prot_G01712 [chloroplast] + 0.0144323 prot_P56761 [chloroplast] + 0.00342562 prot_P56779 [chloroplast] + 0.00150243 prot_P56781 [chloroplast] + 0.0025454 prot_P56782 [chloroplast] + 0.00239724 prot_P56790 [chloroplast] + 0.00163125 prot_P60129 [chloroplast] + 0.00139477 prot_P61839 [chloroplast] + 0.00161446 prot_P62095 [chloroplast] + 0.00152104 prot_P62100 [chloroplast] + 0.00138054 prot_P62109 [chloroplast] + 0.00172321 prot_P62113 [chloroplast] -> O2, oxygen [chloroplast] + 4 H+, proton [thylakoidLumen] + 2 Plastoquinol-9 [chloroplast]. photosystem II (EC 1.10.3.9), encoded by ATSah_0_CG10040 and ATSah_0_CG10560 and ATSah_0_CG10880 and ATSah_0_CG10890 and ATSah_0_1G15510 and ATSah_0_1G42560 and ATSah_0_1G60130 and ATSah_0_1G70900 and ATSah_0_2G15380 and ATSah_0_2G30860 and ATSah_0_3G30240 and ATSah_0_4G14820 and ATSah_0_5G64760 and AtCg00070 and AtCg00080 and AtCg00220 and AtCg00270 and AtCg00300 and AtCg00550 and AtCg00560 and AtCg00570 and AtCg00580 and AtCg00690 and AtCg00700.

Subsystem: Water-water cycle